One subsystem of SRR22360819_bin.12 (ParkinsonLab/Chicken_microbiome), a genome-scale metabolic model of an organism or community that the file does not name: 6 reactions and 2 genes.

- ATP + CoA + Acetate -> H+ + PPi + AMP + Acetyl-CoA in the cytosol. Acetate:CoA ligase (AMP-forming) (EC 6.2.1.1), encoded by k141_108876_10660_9107. KEGG R00235; MetaNetX MNXR95413.
- ATP + Acetate -> PPi + Acetyl adenylate in the cytosol. ATP:acetate adenylyltransferase (EC 6.2.1.1), encoded by k141_108876_10660_9107. KEGG R00316; MetaNetX MNXR105307.
- CoA + Acetyl adenylate -> H+ + AMP + Acetyl-CoA in the cytosol. acetyl adenylate:CoA acetyltransferase (EC 6.2.1.1), encoded by k141_108876_10660_9107. KEGG R00236; MetaNetX MNXR105304.
- 2-Oxoglutarate + L-Leucine <-> L-Glutamate + 4MOP in the cytosol. L-Leucine:2-oxoglutarate aminotransferase (EC 2.6.1.42), encoded by k141_73262_677_1726. KEGG R01090; MetaNetX MNXR96229.
- 2-Oxoglutarate + L-Valine <-> L-Glutamate + 3-Methyl-2-oxobutanoate in the cytosol. L-Valine:2-oxoglutarate aminotransferase (EC 2.6.1.42), encoded by k141_73262_677_1726. KEGG R01214; MetaNetX MNXR96230.
- 2-Oxoglutarate + L-Isoleucine <-> L-Glutamate + 3MOP in the cytosol. L-Isoleucine:2-oxoglutarate aminotransferase (EC 2.6.1.42), encoded by k141_73262_677_1726. KEGG R02199; MetaNetX MNXR96228.

Subsystem: L-isoleucine biosynthesis V